Tryptophan metabolism in Salmonella enterica subsp enterica serovar Agona str 24 H 04
Subsystem of AGORA2 Salmonella enterica subsp enterica serovar Agona str 24 H 04, a genome-scale metabolic model of Salmonella enterica subsp enterica serovar Agona str 24 H 04, version 2.01. It holds 16 reactions and 26 genes.

reaction | equation | compartment | EC | gene rule | PMID
5-Hydroxy-L-Tryptophan Decarboxy-Lyase | 5-hydroxy-L-tryptophan + H+ -> CO2 + Serotonin | cytosol | 4.1.1.28 | WP_001005548.1 or SA24_RS24070 | -
5-Hydroxykynurenamine Decarboxy-Lyase | 5-hydroxykynurenine + H+ -> 5-Hydroxykynurenamine + CO2 | cytosol | 4.1.1.28 | SA24_RS24070 or WP_001005548.1 | -
Acetyl Coenzyme A C-Acetyltransferase | 2 Acetyl-CoA <-> Acetoacetyl-CoA + CoA | cytosol | 2.3.1.9 | (SA24_RS25315 or WP_001248128.1 or WP_000438781.1 or SA24_RS22975) or (SA24_RS25315 or SA24_RS08150 or SA24_RS22975 or WP_000665980.1) | -
anthranilate synthase | chorismate + L-glutamine -> anthranilate + L-glutamate + H+ + Pyruvate | cytosol | 4.1.3.27 | 1265660.3.2727_2_5.peg or 1265660.3.2728_1.peg | -
anthranilate phosphoribosyltransferase | anthranilate + 5-Phospho-alpha-D-ribose 1-diphosphate -> Diphosphate + N-(5-Phospho-D-ribosyl)anthranilate | cytosol | 2.4.2.18 | 1265660.3.2727_2_5.peg | -
phosphoribosylanthranilate isomerase | N-(5-Phospho-D-ribosyl)anthranilate <-> 1-(2-Carboxyphenylamino)-1-deoxy-D-ribulose 5-phosphate | cytosol | 5.3.1.24 | 1265660.3.2726_9_6.peg | -
indole-3-glycerol-phosphate synthase | 1-(2-Carboxyphenylamino)-1-deoxy-D-ribulose 5-phosphate + H+ -> C-(3-Indolyl)-glycerol 3-phosphate + CO2 + H2O | cytosol | 4.1.1.48 | 1265660.3.2726_9_6.peg | -
tryptophan synthase (indoleglycerol phosphate) | C-(3-Indolyl)-glycerol 3-phosphate + L-serine -> Glyceraldehyde 3-phosphate + H2O + L-tryptophan | cytosol | 4.2.1.20 | 1265660.3.2724_10.peg or 1265660.3.2725_11.peg | -
(1S,2R)-1-C-(indol-3-yl)glycerol 3-phosphate | C-(3-Indolyl)-glycerol 3-phosphate <-> Glyceraldehyde 3-phosphate + Indole | cytosol | 4.2.1.20 | (SA24_RS19365 and SA24_RS19360) or SA24_RS10715 | -
tryptophan synthase (indole) | Indole + L-serine -> H2O + L-tryptophan | cytosol | 4.2.1.122, 4.2.1.20 | (SA24_RS19365 and SA24_RS19360) or SA24_RS10715 | -
L-Tryptophan Decarboxy-Lyase | H+ + L-tryptophan -> CO2 + Tryptamine | cytosol | 4.1.1.28 | WP_001005548.1 or SA24_RS24070 | -
anthranilate synthase 2 | chorismate + Ammonium -> anthranilate + H2O + H+ + Pyruvate | cytosol | 4.1.3.27 | (SA24_RS19380 and SA24_RS19375) or SA24_RS10735 | -
5-(2-Formylethyl)-4,6-dihydroxypicolinate: NADP+ Oxidoreductase | 5-(beta-Formylethyl)-4,6-dihydroxypicolinate + H2O + NADP+ <-> 5-(beta-Carboxyethyl)-4,6-dihydroxypicolinate + 2 H+ + NADPH | cytosol | - | WP_000799940.1 or SA24_RS13080 or WP_001289141.1 | -
5-(2-Formylethyl)-4,6-dihydroxypicolinate: NAD+ Oxidoreductase | 5-(beta-Formylethyl)-4,6-dihydroxypicolinate + H2O + NAD+ <-> 5-(beta-Carboxyethyl)-4,6-dihydroxypicolinate + 2 H+ + NADH | cytosol | - | WP_001289141.1 or SA24_RS13080 or WP_000799940.1 | -
Catalase | 2 3-hydroxyanthranilate + 4 O2 -> Cinnavalininate + 2 Hydrogen peroxide + 4 H+ + 2 superoxide | cytosol | 1.11.1.6 | SA24_RS24040 or WP_000019105.1 or SA24_RS20575 | -
Picolinic Acid Decarboxylase | cis,cis-2-amino-3-(3-oxoprop-1-enyl)but-2-enedioate + H+ -> 2-aminomuconate 6-semialdehyde(1-) + CO2 | cytosol | 4.1.1.45 | WP_001265689.1 | -